Peptidoglycan biosynthesis in Prevotella nigrescens
Subsystem of 28133.90 (emmamglass/PATHGENN), a genome-scale metabolic model of Prevotella nigrescens. It holds 6 reactions and 9 genes.
The model file names no subsystems; reactions are grouped by the subsystem or pathway that their identifiers have in BiGG, VMH, KEGG or MetaCyc, so a group may be only a fragment of its pathway.
Gene identifiers with a prefix, such as pit:PIN17_0148, appear to be sequence matches in KEGG and can belong to other species.

1. Undecaprenyl-diphosphate phosphohydrolase (rxn03901_c), EC 3.6.1.27
   Bactoprenyl diphosphate + H2O => Phosphate + 2 H+ + Undecaprenylphosphate  (cytosol)
   Genes: pit:PIN17_0148 or ccg:CCASEI_03170 or pit:PIN17_A1924

2. Udpmurac(Oyl-L-Ala-D-Gamma-Glu-L-Lys-D-Ala-D-Ala):Undecaprenyl-Phosphate Phospho-N-Acetylmuramoyl-Pentapeptide-Transferase (rxn03903_c), EC 2.7.8.13
   UDPMurAc(oyl-L-Ala-D-gamma-Glu-L-Lys-D-Ala-D-Ala) + Undecaprenylphosphate <=> MurAc(oyl-L-Ala-D-gamma-Glu-L-Lys-D-Ala-D-Ala)-diphospho- undecaprenol + UMP  (cytosol)
   Genes: pit:PIN17_A0318

3. Udp-N-Acetylmuramoyl-L-Alanyl-Gamma-D-Glutamyl-Meso-2,6-Diaminopimeloyl-D-Alanyl-D-Alanine:Undecaprenyl-Phosphate Phospho-N-Acetylmuramoyl-Pentapeptide-Transferase (rxn03904_c), EC 2.7.8.13
   UDP-N-acetylmuramoyl-L-alanyl-D-glutamyl-6-carboxy-L-lysyl-D-alanyl- D-alanine + Undecaprenylphosphate <=> UMP + Undecaprenyl-diphospho-N-acetylmuramoyl-L-alanyl-D-glutamyl-meso-2-6-diaminopimeloyl-D-alanyl-D-alanine  (cytosol)
   Genes: pit:PIN17_A0318

4. Udp-N-Acetyl-D-Glucosamine:Undecaprenyl-Diphospho-N-Acetylmuramoyl-L-Alanyl-Gamma-D-Glutamyl-Meso-2,6-Diaminopimeloyl-D-Alanyl-D-Alanine 4-Beta-N-Acetylglucosaminlytransferase (rxn03408_c), EC 2.4.1.227
   Undecaprenyl-diphospho-N-acetylmuramoyl-L-alanyl-D-glutamyl-meso-2-6-diaminopimeloyl-D-alanyl-D-alanine + UDP-N-acetylglucosamine <=> Undecaprenyl-diphospho-N-acetylmuramoyl--N-acetylglucosamine-L-ala-D-glu-meso-2-6-diaminopimeloyl-D-ala-D-ala + UDP  (cytosol)
   Genes: pit:PIN17_A0315 or lxy:O159_16300

5. Udp-N-Acetyl-D-Glucosamine:N-Acetyl-Alpha-D-Muramyl(Oyl-L-Ala-Gamma-D-Glu-L-Lys-D-Ala-D-Ala)-Diphosphoundecaprenol 4-Beta-N-Acetylglucosaminlytransferase (rxn03933_c), EC 2.4.1.227
   MurAc(oyl-L-Ala-D-gamma-Glu-L-Lys-D-Ala-D-Ala)-diphospho- undecaprenol + UDP-N-acetylglucosamine <=> Undecaprenyl-diphospho-N-acetylmuramoyl-(N-acetylglucosamine)-L-alanyl-gamma-D-glutamyl-L-lysyl-D-alanyl-D-alanine + UDP  (cytosol)
   Genes: pit:PIN17_A0315 or lxy:O159_16300

6. Udp-N-Acetylmuramoyl-L-Alanyl-D-Glutamyl-L-Lysine:Alanyl-D-Alanine Ligase (Adp-Forming) (rxn03140_c), EC 6.3.2.10
   UDP-N-acetylmuramoyl-L-alanyl-D-glutamyl-L-lysine + ATP + Ala-Ala <=> UDP-N-acetylmuramoyl-L-alanyl-D-glutamyl-L-lysyl-D-alanyl-D-alanine + ADP + Phosphate + H+  (cytosol)
   Genes: pit:PIN17_A0460 or thu:AC731_011185 or hmo:HM1_1592